L-tyrosine degradation I in an organism or community that the file does not name
Subsystem of GCA_014931415.1 (dienerlab/2026_strain_course), a genome-scale metabolic model of an organism or community that the file does not name. It holds 12 reactions and 2 genes.

reaction | equation | compartment | EC | gene rule | PMID
methionine aminotransferase | L-Tyrosine + 4-methylthio 2-oxobutyrate ⇌ L-Methionine + p-hydroxyphenylpyruvate | cytosol | 2.6.1.1, 2.6.1.57, 2.6.1.5, 2.6.1.27 | CP063121_1_1202 or CP063121_1_1426 | -
2-keto-4-methylthiobutyrate transamination | L-Glutamate + 4-methylthio 2-oxobutyrate ⇌ L-Methionine + 2-Oxoglutarate | cytosol | 2.6.1.1, 2.6.1.57, 2.6.1.27 | CP063121_1_1202 or CP063121_1_1426 | -
L-Aspartate:2-oxoglutarate aminotransferase | 2-Oxoglutarate + L-Aspartate ⇌ Oxaloacetate + L-Glutamate | cytosol | 2.6.1.1, 2.6.1.57, 2.6.1.27 | CP063121_1_1202 or CP063121_1_1426 | -
L-Tryptophan:2-oxoglutarate aminotransferase | 2-Oxoglutarate + L-Tryptophan ⇌ L-Glutamate + Indolepyruvate | cytosol | 2.6.1.1, 2.6.1.57, 2.6.1.27 | CP063121_1_1202 or CP063121_1_1426 | -
L-Phenylalanine:2-oxoglutarate aminotransferase | 2-Oxoglutarate + L-Phenylalanine ⇌ L-Glutamate + Phenylpyruvate | cytosol | 2.6.1.1, 2.6.1.57, 2.6.1.27 | CP063121_1_1202 or CP063121_1_1426 | -
L-Tyrosine:2-oxoglutarate aminotransferase | 2-Oxoglutarate + L-Tyrosine ⇌ L-Glutamate + p-hydroxyphenylpyruvate | cytosol | 2.6.1.1, 2.6.1.57, 2.6.1.27 | CP063121_1_1202 or CP063121_1_1426 | -
L-Cysteine:2-oxoglutarate aminotransferase | 2-Oxoglutarate + L-Cysteine ⇌ L-Glutamate + Mercaptopyruvate | cytosol | 2.6.1.1, 2.6.1.57, 2.6.1.27 | CP063121_1_1202 or CP063121_1_1426 | -
L-Cysteate:2-oxoglutarate aminotransferase | 2-Oxoglutarate + L-Cysteate ⇌ L-Glutamate + 3-Sulfopyruvate | cytosol | 2.6.1.1, 2.6.1.57, 2.6.1.27 | CP063121_1_1202 or CP063121_1_1426 | -
3-Sulfino-L-alanine:2-oxoglutarate aminotransferase | 2-Oxoglutarate + 3-Sulfinoalanine ⇌ L-Glutamate + 3-Sulfinopyruvate | cytosol | 2.6.1.1, 2.6.1.57, 2.6.1.27 | CP063121_1_1202 or CP063121_1_1426 | -
5-Hydroxy-L-tryptophan:2-oxoglutarate aminotransferase | 2-Oxoglutarate + 5-Hydroxy-L-tryptophan ⇌ L-Glutamate + 5-Hydroxyindolepyruvate | cytosol | 2.6.1.1, 2.6.1.57, 2.6.1.27 | CP063121_1_1202 or CP063121_1_1426 | -
L-erythro-4-Hydroxyglutamate:2-oxoglutarate aminotransferase | 2-Oxoglutarate + (2S,4R)-2-amino-4-hydroxypentanedioate ⇌ L-Glutamate + (2R)-2-hydroxy-4-oxopentanedioate | cytosol | 2.6.1.1, 2.6.1.57, 2.6.1.27 | CP063121_1_1202 or CP063121_1_1426 | -
L-arogenate:2-oxoglutarate aminotransferase | Oxaloacetate + Pretyrosine ⇌ L-Aspartate + Prephenate | cytosol | 2.6.1.1, 2.6.1.57, 2.6.1.27 | CP063121_1_1202 or CP063121_1_1426 | -

Genes: CP063121_1_1202, CP063121_1_1426